Transport, periplasmatic in Escherichia coli O104 H4 str Ec11 5603 (part 3 of 6)
Subsystem of AGORA2 Escherichia coli O104 H4 str Ec11 5603, a genome-scale metabolic model of Escherichia coli O104 H4 str Ec11 5603, version 2.01. It holds 1159 reactions.

reaction | equation | compartment | EC | gene rule | PMID
Glucuronate transport in via proton symport cerivastatin-M1-glucuronide, periplasmatic | cerivastatin-M1-glucuronide [periplasm] + H+ [periplasm] => cerivastatin-M1-glucuronide [cytosol] + H+ [cytosol] | several | - | - | -
cerivastatin-M23-glucuronide diffusion extracellular to periplasm | cerivastatin-M23-glucuronide [extracellular space] <=> cerivastatin-M23-glucuronide [periplasm] | several | - | - | -
Glucuronate transport in via proton symport cerivastatin-M23-glucuronide, periplasmatic | cerivastatin-M23-glucuronide [periplasm] + H+ [periplasm] => cerivastatin-M23-glucuronide [cytosol] + H+ [cytosol] | several | - | - | -
Cyanate diffusion extracellular to periplasm | Cyanate [extracellular space] <=> Cyanate [periplasm] | several | - | - | -
Cyanate transport via proton symport, periplasmatic | Cyanate [periplasm] + H+ [periplasm] => Cyanate [cytosol] + H+ [cytosol] | several | - | - | -
Cytidine diffusion extracellular to periplasm | Cytidine [extracellular space] <=> Cytidine [periplasm] | several | - | - | -
cytidine transport in via proton symport, periplasmatic | Cytidine [periplasm] + H+ [periplasm] => Cytidine [cytosol] + H+ [cytosol] | several | - | - | -
Cytidine Transport in via Sodium Symport, periplasmatic | Cytidine [periplasm] + Sodium [periplasm] => Cytidine [cytosol] + Sodium [cytosol] | several | - | - | -
Clonazepam diffusion extracellular to periplasm | Clonazepam [extracellular space] <=> Clonazepam [periplasm] | several | - | - | -
Deaminated Amiodarone Glucuronide (M14) diffusion extracellular to periplasm | Deaminated Amiodarone Glucuronide (M14) [extracellular space] <=> Deaminated Amiodarone Glucuronide (M14) [periplasm] | several | - | - | -
Glucuronate transport in via proton symport Deaminated Amiodarone Glucuronide (M14), periplasmatic | Deaminated Amiodarone Glucuronide (M14) [periplasm] + H+ [periplasm] => Deaminated Amiodarone Glucuronide (M14) [cytosol] + H+ [cytosol] | several | - | - | -
beta-glucuronidase reaction product export Deaminated Amiodarone (M5), periplasmatic | Deaminated Amiodarone (M5) [cytosol] => Deaminated Amiodarone (M5) [periplasm] | several | - | - | -
Deaminated Amiodarone (M5) diffusion extracellular to periplasm | Deaminated Amiodarone (M5) [extracellular space] <=> Deaminated Amiodarone (M5) [periplasm] | several | - | - | -
2-deoxyadenosine diffusion extracellular to periplasm | 2-deoxyadenosine [extracellular space] <=> 2-deoxyadenosine [periplasm] | several | - | - | -
deoxyadenosine transport in via proton symport reversible, periplasmatic | 2-deoxyadenosine [periplasm] + H+ [periplasm] <=> 2-deoxyadenosine [cytosol] + H+ [cytosol] | several | - | - | -
Diclofenac Acyl Glucuronide diffusion extracellular to periplasm | Diclofenac Acyl Glucuronide [extracellular space] <=> Diclofenac Acyl Glucuronide [periplasm] | several | - | - | -
Glucuronate transport in via proton symport Diclofenac Acyl Glucuronide, periplasmatic | Diclofenac Acyl Glucuronide [periplasm] + H+ [periplasm] => Diclofenac Acyl Glucuronide [cytosol] + H+ [cytosol] | several | - | - | -
beta-glucuronidase reaction product export Diclofenac, periplasmatic | Diclofenac [cytosol] => Diclofenac [periplasm] | several | - | - | -
Diclofenac diffusion extracellular to periplasm | Diclofenac [extracellular space] <=> Diclofenac [periplasm] | several | - | - | -
deoxycholic acid diffusion extracellular to periplasm | deoxycholic acid [extracellular space] <=> deoxycholic acid [periplasm] | several | - | - | -
Deoxycytidine diffusion extracellular to periplasm | Deoxycytidine [extracellular space] <=> Deoxycytidine [periplasm] | several | - | - | -
deoxycytidine transport in via proton symport reversible, periplasmatic | Deoxycytidine [periplasm] + H+ [periplasm] <=> Deoxycytidine [cytosol] + H+ [cytosol] | several | - | - | -
Di-N-Desethylamiodarone Glucuronide Conjugate (DDEA_Glc)  diffusion extracellular to periplasm | Di-N-Desethylamiodarone Glucuronide Conjugate (DDEA_Glc) [extracellular space] <=> Di-N-Desethylamiodarone Glucuronide Conjugate (DDEA_Glc) [periplasm] | several | - | - | -
Glucuronate transport in via proton symport Di-N-Desethylamiodarone Glucuronide Conjugate (DDEA_Glc), periplasmatic | Di-N-Desethylamiodarone Glucuronide Conjugate (DDEA_Glc) [periplasm] + H+ [periplasm] => Di-N-Desethylamiodarone Glucuronide Conjugate (DDEA_Glc) [cytosol] + H+ [cytosol] | several | - | - | -
beta-glucuronidase reaction product export Di-N-Desethylamiodarone (DDEA), periplasmatic | Di-N-Desethylamiodarone (DDEA) [cytosol] => Di-N-Desethylamiodarone (DDEA) [periplasm] | several | - | - | -
Di-N-Desethylamiodarone (DDEA)  diffusion extracellular to periplasm | Di-N-Desethylamiodarone (DDEA) [extracellular space] <=> Di-N-Desethylamiodarone (DDEA) [periplasm] | several | - | - | -
Desmethylastemozole Glucuronide diffusion extracellular to periplasm | Desmethylastemozole Glucuronide [extracellular space] <=> Desmethylastemozole Glucuronide [periplasm] | several | - | - | -
Glucuronate transport in via proton symport Desmethylastemozole Glucuronide, periplasmatic | Desmethylastemozole Glucuronide [periplasm] + H+ [periplasm] => Desmethylastemozole Glucuronide [cytosol] + H+ [cytosol] | several | - | - | -
beta-glucuronidase reaction product export Desmethylastemizole, periplasmatic | Desmethylastemizole [cytosol] => Desmethylastemizole [periplasm] | several | - | - | -
Desmethylastemizole diffusion extracellular to periplasm | Desmethylastemizole [extracellular space] <=> Desmethylastemizole [periplasm] | several | - | - | -
Gemcitabine diffusion extracellular to periplasm | Gemcitabine [extracellular space] <=> Gemcitabine [periplasm] | several | - | - | -
Cytidine Deaminase (Gemcitabine), periplasmatic | Gemcitabine + H2O + H+ => 2,2-Difluorodeoxyuridine + Ammonium | periplasm | - | - | -
2,2-Difluorodeoxyuridine diffusion extracellular to periplasm | 2,2-Difluorodeoxyuridine [extracellular space] <=> 2,2-Difluorodeoxyuridine [periplasm] | several | - | - | -
glycochenodeoxycholate diffusion extracellular to periplasm | glycochenodeoxycholate [extracellular space] <=> glycochenodeoxycholate [periplasm] | several | - | - | -
Deoxyguanosine diffusion extracellular to periplasm | Deoxyguanosine [extracellular space] <=> Deoxyguanosine [periplasm] | several | - | - | -
deoxyguanosine transport in via proton symport, periplasmatic | Deoxyguanosine [periplasm] + H+ [periplasm] => Deoxyguanosine [cytosol] + H+ [cytosol] | several | - | - | -
5,6-Dihydro-5-fluorouracil diffusion extracellular to periplasm | 5,6-Dihydro-5-fluorouracil [extracellular space] <=> 5,6-Dihydro-5-fluorouracil [periplasm] | several | - | - | -
5,6-Dihydro 5-Fluoro Uracil Transport via Faciliated Diffusion, periplasmatic | 5,6-Dihydro-5-fluorouracil [periplasm] <=> 5,6-Dihydro-5-fluorouracil [cytosol] | several | - | - | -
2,3-dihydroxicinnamic acid diffusion extracellular to periplasm | 2,3-dihydroxicinnamic acid [extracellular space] <=> 2,3-dihydroxicinnamic acid [periplasm] | several | - | - | -
2,3-dihydroxicinnamic acid transport in via proton symport reversible, periplasmatic | 2,3-dihydroxicinnamic acid [periplasm] + H+ [periplasm] <=> 2,3-dihydroxicinnamic acid [cytosol] + H+ [cytosol] | several | - | - | -
3-(2,3-Dihydroxyphenyl)propanoate diffusion extracellular to periplasm | 3-(2,3-Dihydroxyphenyl)propanoate [extracellular space] <=> 3-(2,3-Dihydroxyphenyl)propanoate [periplasm] | several | - | - | -
3-(2,3-Dihydroxyphenyl)propanoate transport in via proton symport reversible, periplasmatic | 3-(2,3-Dihydroxyphenyl)propanoate [periplasm] + H+ [periplasm] <=> 3-(2,3-Dihydroxyphenyl)propanoate [cytosol] + H+ [cytosol] | several | - | - | -
Digoxin 16-Glucuronide diffusion extracellular to periplasm | Digoxin 16-Glucuronide [extracellular space] <=> Digoxin 16-Glucuronide [periplasm] | several | - | - | -
Glucuronate transport in via proton symport Digoxin 16-Glucuronide, periplasmatic | Digoxin 16-Glucuronide [periplasm] + H+ [periplasm] => Digoxin 16-Glucuronide [cytosol] + H+ [cytosol] | several | - | - | -
beta-glucuronidase reaction product export Digoxin, periplasmatic | Digoxin [cytosol] => Digoxin [periplasm] | several | - | - | -
Digoxin diffusion extracellular to periplasm | Digoxin [extracellular space] <=> Digoxin [periplasm] | several | - | - | -
Deoxyinosine diffusion extracellular to periplasm | Deoxyinosine [extracellular space] <=> Deoxyinosine [periplasm] | several | - | - | -
deoxyinosine transport in via proton symport, periplasmatic | Deoxyinosine [periplasm] + H+ [periplasm] => Deoxyinosine [cytosol] + H+ [cytosol] | several | - | - | -
Deleobuvir Glucuronide diffusion extracellular to periplasm | Deleobuvir Glucuronide [extracellular space] <=> Deleobuvir Glucuronide [periplasm] | several | - | - | -
Glucuronate transport in via proton symport Deleobuvir Glucuronide, periplasmatic | Deleobuvir Glucuronide [periplasm] + H+ [periplasm] => Deleobuvir Glucuronide [cytosol] + H+ [cytosol] | several | - | - | -
beta-glucuronidase reaction product export Deleobuvir, periplasmatic | Deleobuvir [cytosol] => Deleobuvir [periplasm] | several | - | - | -
Deleobuvir diffusion extracellular to periplasm | Deleobuvir [extracellular space] <=> Deleobuvir [periplasm] | several | - | - | -
Dimethylamine diffusion extracellular to periplasm | Dimethylamine [extracellular space] <=> Dimethylamine [periplasm] | several | - | - | -
Dimethylamine transport via proton symport, reversible, periplasmatic | Dimethylamine [periplasm] + H+ [periplasm] <=> Dimethylamine [cytosol] + H+ [cytosol] | several | - | - | -
Dimethyl sulfoxide diffusion extracellular to periplasm | Dimethyl sulfoxide [extracellular space] <=> Dimethyl sulfoxide [periplasm] | several | - | - | -
Dimethyl sulfide diffusion extracellular to periplasm | Dimethyl sulfide [extracellular space] <=> Dimethyl sulfide [periplasm] | several | - | - | -
beta-glucuronidase reaction product export 5-O-Desmethyl Donepezil, periplasmatic | 5-O-Desmethyl Donepezil [cytosol] => 5-O-Desmethyl Donepezil [periplasm] | several | - | - | -
5-O-Desmethyl Donepezil diffusion extracellular to periplasm | 5-O-Desmethyl Donepezil [extracellular space] <=> 5-O-Desmethyl Donepezil [periplasm] | several | - | - | -
beta-glucuronidase reaction product export 6-O-Desmethyldonepezil, periplasmatic | 6-O-Desmethyldonepezil [cytosol] => 6-O-Desmethyldonepezil [periplasm] | several | - | - | -
6-O-Desmethyldonepezil diffusion extracellular to periplasm | 6-O-Desmethyldonepezil [extracellular space] <=> 6-O-Desmethyldonepezil [periplasm] | several | - | - | -
Donepezil Metabolite M11 diffusion extracellular to periplasm | Donepezil Metabolite M11 [extracellular space] <=> Donepezil Metabolite M11 [periplasm] | several | - | - | -
Glucuronate transport in via proton symport Donepezil Metabolite M11, periplasmatic | Donepezil Metabolite M11 [periplasm] + H+ [periplasm] => Donepezil Metabolite M11 [cytosol] + H+ [cytosol] | several | - | - | -
Donepezil Metabolite M12 diffusion extracellular to periplasm | Donepezil Metabolite M12 [extracellular space] <=> Donepezil Metabolite M12 [periplasm] | several | - | - | -
Glucuronate transport in via proton symport Donepezil Metabolite M12, periplasmatic | Donepezil Metabolite M12 [periplasm] + H+ [periplasm] => Donepezil Metabolite M12 [cytosol] + H+ [cytosol] | several | - | - | -
Donepezil Metabolite M13 diffusion extracellular to periplasm | Donepezil Metabolite M13 [extracellular space] <=> Donepezil Metabolite M13 [periplasm] | several | - | - | -
Glucuronate transport in via proton symport Donepezil Metabolite M13, periplasmatic | Donepezil Metabolite M13 [periplasm] + H+ [periplasm] => Donepezil Metabolite M13 [cytosol] + H+ [cytosol] | several | - | - | -
Donepezil Metabolite M14 diffusion extracellular to periplasm | Donepezil Metabolite M14 [extracellular space] <=> Donepezil Metabolite M14 [periplasm] | several | - | - | -
Glucuronate transport in via proton symport Donepezil Metabolite M14, periplasmatic | Donepezil Metabolite M14 [periplasm] + H+ [periplasm] => Donepezil Metabolite M14 [cytosol] + H+ [cytosol] | several | - | - | -
beta-glucuronidase reaction product export Donepezil Metabolite M9, periplasmatic | Donepezil Metabolite M9 [cytosol] => Donepezil Metabolite M9 [periplasm] | several | - | - | -
Donepezil Metabolite M9 diffusion extracellular to periplasm | Donepezil Metabolite M9 [extracellular space] <=> Donepezil Metabolite M9 [periplasm] | several | - | - | -
Etravarine Dihydroxylated Glucuronide diffusion extracellular to periplasm | Etravarine Dihydroxylated Glucuronide [extracellular space] <=> Etravarine Dihydroxylated Glucuronide [periplasm] | several | - | - | -
Glucuronate transport in via proton symport Etravarine Dihydroxylated Glucuronide, periplasmatic | Etravarine Dihydroxylated Glucuronide [periplasm] + H+ [periplasm] => Etravarine Dihydroxylated Glucuronide [cytosol] + H+ [cytosol] | several | - | - | -
beta-glucuronidase reaction product export Etravarine Dihydroxylated (M4  M5  M6), periplasmatic | Etravarine Dihydroxylated (M4, M5, M6) [cytosol] => Etravarine Dihydroxylated (M4, M5, M6) [periplasm] | several | - | - | -
Etravarine Dihydroxylated (M4, M5, M6) diffusion extracellular to periplasm | Etravarine Dihydroxylated (M4, M5, M6) [extracellular space] <=> Etravarine Dihydroxylated (M4, M5, M6) [periplasm] | several | - | - | -
Dihydroxyvoriconazole Glucuronide diffusion extracellular to periplasm | Dihydroxyvoriconazole Glucuronide [extracellular space] <=> Dihydroxyvoriconazole Glucuronide [periplasm] | several | - | - | -
Glucuronate transport in via proton symport Dihydroxyvoriconazole Glucuronide, periplasmatic | Dihydroxyvoriconazole Glucuronide [periplasm] + H+ [periplasm] => Dihydroxyvoriconazole Glucuronide [cytosol] + H+ [cytosol] | several | - | - | -
beta-glucuronidase reaction product export Dihydroxyvoriconazole, periplasmatic | Dihydroxyvoriconazole [cytosol] => Dihydroxyvoriconazole [periplasm] | several | - | - | -
Dihydroxyvoriconazole diffusion extracellular to periplasm | Dihydroxyvoriconazole [extracellular space] <=> Dihydroxyvoriconazole [periplasm] | several | - | - | -
2-deoxy-D-ribose diffusion extracellular to periplasm | 2-deoxy-D-ribose [extracellular space] <=> 2-deoxy-D-ribose [periplasm] | several | - | - | -
Deoxyribose transport via ABC system, periplasmatic | ATP [cytosol] + 2-deoxy-D-ribose [periplasm] + H2O [cytosol] => ADP [cytosol] + 2-deoxy-D-ribose [cytosol] + H+ [cytosol] + phosphate [cytosol] | several | - | - | -
Deoxyuridine diffusion extracellular to periplasm | Deoxyuridine [extracellular space] <=> Deoxyuridine [periplasm] | several | - | - | -
deoxyuridine transport in via proton symport, periplasmatic | Deoxyuridine [periplasm] + H+ [periplasm] => Deoxyuridine [cytosol] + H+ [cytosol] | several | - | - | -
Dextrorphan O-Glucuronide diffusion extracellular to periplasm | Dextrorphan O-Glucuronide [extracellular space] <=> Dextrorphan O-Glucuronide [periplasm] | several | - | - | -
Glucuronate transport in via proton symport Dextrorphan O-Glucuronide, periplasmatic | Dextrorphan O-Glucuronide [periplasm] + H+ [periplasm] => Dextrorphan O-Glucuronide [cytosol] + H+ [cytosol] | several | - | - | -
beta-glucuronidase reaction product export Dextrorphan, periplasmatic | Dextrorphan [cytosol] => Dextrorphan [periplasm] | several | - | - | -
Dextrorphan diffusion extracellular to periplasm | Dextrorphan [extracellular space] <=> Dextrorphan [periplasm] | several | - | - | -
Efavirenz Glucuronide diffusion extracellular to periplasm | Efavirenz Glucuronide [extracellular space] <=> Efavirenz Glucuronide [periplasm] | several | - | - | -
Glucuronate transport in via proton symport Efavirenz Glucuronide, periplasmatic | Efavirenz Glucuronide [periplasm] + H+ [periplasm] => Efavirenz Glucuronide [cytosol] + H+ [cytosol] | several | - | - | -
beta-glucuronidase reaction product export Efavirenz, periplasmatic | Efavirenz [cytosol] => Efavirenz [periplasm] | several | - | - | -
Efavirenz diffusion extracellular to periplasm | Efavirenz [extracellular space] <=> Efavirenz [periplasm] | several | - | - | -
Eltrombopag Glucuronide (M2) diffusion extracellular to periplasm | Eltrombopag Glucuronide (M2) [extracellular space] <=> Eltrombopag Glucuronide (M2) [periplasm] | several | - | - | -
Glucuronate transport in via proton symport Eltrombopag Glucuronide (M2), periplasmatic | Eltrombopag Glucuronide (M2) [periplasm] + H+ [periplasm] => Eltrombopag Glucuronide (M2) [cytosol] + H+ [cytosol] | several | - | - | -
Eltrombopag M3 (Glucuronide Conjugate) diffusion extracellular to periplasm | Eltrombopag M3 (Glucuronide Conjugate) [extracellular space] <=> Eltrombopag M3 (Glucuronide Conjugate) [periplasm] | several | - | - | -
Glucuronate transport in via proton symport Eltrombopag M3 (Glucuronide Conjugate), periplasmatic | Eltrombopag M3 (Glucuronide Conjugate) [periplasm] + H+ [periplasm] => Eltrombopag M3 (Glucuronide Conjugate) [cytosol] + H+ [cytosol] | several | - | - | -
Eltrombopag M4 (Glucuronide Conjugate) diffusion extracellular to periplasm | Eltrombopag M4 (Glucuronide Conjugate) [extracellular space] <=> Eltrombopag M4 (Glucuronide Conjugate) [periplasm] | several | - | - | -
Glucuronate transport in via proton symport Eltrombopag M4 (Glucuronide Conjugate), periplasmatic | Eltrombopag M4 (Glucuronide Conjugate) [periplasm] + H+ [periplasm] => Eltrombopag M4 (Glucuronide Conjugate) [cytosol] + H+ [cytosol] | several | - | - | -
beta-glucuronidase reaction product export Eltrombopag, periplasmatic | Eltrombopag [cytosol] => Eltrombopag [periplasm] | several | - | - | -
Eltrombopag diffusion extracellular to periplasm | Eltrombopag [extracellular space] <=> Eltrombopag [periplasm] | several | - | - | -
17beta-estradiol 3-glucosiduronic acid diffusion extracellular to periplasm | 17beta-estradiol 3-glucosiduronic acid [extracellular space] <=> 17beta-estradiol 3-glucosiduronic acid [periplasm] | several | - | - | -
Glucuronate transport in via proton symport estradiol-17-glucuronide, periplasmatic | 17beta-estradiol 3-glucosiduronic acid [periplasm] + H+ [periplasm] => 17beta-estradiol 3-glucosiduronic acid [cytosol] + H+ [cytosol] | several | - | - | -
beta-glucuronidase reaction product export estradiol, periplasmatic | Estradiol c [cytosol] => Estradiol c [periplasm] | several | - | - | -
estradiol diffusion extracellular to periplasm | Estradiol c [extracellular space] <=> Estradiol c [periplasm] | several | - | - | -
16-Glucuronide-estriol diffusion extracellular to periplasm | 16-Glucuronide-estriol [extracellular space] <=> 16-Glucuronide-estriol [periplasm] | several | - | - | -
Glucuronate transport in via proton symport estriol-16-glucuronide, periplasmatic | 16-Glucuronide-estriol [periplasm] + H+ [periplasm] => 16-Glucuronide-estriol [cytosol] + H+ [cytosol] | several | - | - | -
beta-glucuronidase reaction product export estriol, periplasmatic | Estriol c [cytosol] => Estriol c [periplasm] | several | - | - | -
estriol diffusion extracellular to periplasm | Estriol c [extracellular space] <=> Estriol c [periplasm] | several | - | - | -
estrone 3-glucosiduronic acid diffusion extracellular to periplasm | estrone 3-glucosiduronic acid [extracellular space] <=> estrone 3-glucosiduronic acid [periplasm] | several | - | - | -
Glucuronate transport in via proton symport Estrone-3-glucuronide, periplasmatic | estrone 3-glucosiduronic acid [periplasm] + H+ [periplasm] => estrone 3-glucosiduronic acid [cytosol] + H+ [cytosol] | several | - | - | -
estrone diffusion extracellular to periplasm | Estrone cytosol [extracellular space] <=> Estrone cytosol [periplasm] | several | - | - | -
beta-glucuronidase reaction product export estrone, periplasmatic | Estrone cytosol [cytosol] => Estrone cytosol [periplasm] | several | - | - | -
etha[c] diffusion extracellular to periplasm | Ethanolamine [extracellular space] <=> Ethanolamine [periplasm] | several | - | - | -
Ethanolamine transport in via proton symport, periplasmatic | Ethanolamine [periplasm] + H+ [periplasm] => Ethanolamine [cytosol] + H+ [cytosol] | several | - | - | -
ethanesulfonate diffusion extracellular to periplasm | ethanesulfonate [extracellular space] <=> ethanesulfonate [periplasm] | several | - | - | -
ethanesulfonate transport via ABC system, periplasmatic | ATP [cytosol] + ethanesulfonate [periplasm] + H2O [cytosol] => ADP [cytosol] + ethanesulfonate [cytosol] + H+ [cytosol] + phosphate [cytosol] | several | - | - | -
ethanol diffusion extracellular to periplasm | Ethanol [extracellular space] <=> Ethanol [periplasm] | several | - | - | -
ethanol reversible transport via proton symport, periplasmatic | Ethanol [periplasm] + H+ [periplasm] <=> Ethanol [cytosol] + H+ [cytosol] | several | - | - | -
Ezetimibe Glucuronide diffusion extracellular to periplasm | Ezetimibe Glucuronide [extracellular space] <=> Ezetimibe Glucuronide [periplasm] | several | - | - | -
Glucuronate transport in via proton symport Ezetimibe Glucuronide, periplasmatic | Ezetimibe Glucuronide [periplasm] + H+ [periplasm] => Ezetimibe Glucuronide [cytosol] + H+ [cytosol] | several | - | - | -
beta-glucuronidase reaction product export Ezetimibe, periplasmatic | Ezetimibe [cytosol] => Ezetimibe [periplasm] | several | - | - | -
Ezetimibe diffusion extracellular to periplasm | Ezetimibe [extracellular space] <=> Ezetimibe [periplasm] | several | - | - | -
formaldehyde diffusion extracellular to periplasm | formaldehyde [extracellular space] <=> formaldehyde [periplasm] | several | - | - | -
Free Diffusion, periplasmatic | formaldehyde [periplasm] <=> formaldehyde [cytosol] | several | - | - | -
5-Fluorocytosine diffusion extracellular to periplasm | 5-Fluorocytosine [extracellular space] <=> 5-Fluorocytosine [periplasm] | several | - | - | -
5-fluorocytosine transport via Faciliated Diffusion, periplasmatic | 5-Fluorocytosine [periplasm] <=> 5-Fluorocytosine [cytosol] | several | - | - | -
Fe2+ diffusion extracellular to periplasm | Fe2+ [extracellular space] <=> Fe2+ [periplasm] | several | - | - | -
iron (II) transport via ABC system, periplasmatic | ATP [cytosol] + Fe2+ [periplasm] + H2O [cytosol] => ADP [cytosol] + Fe2+ [cytosol] + H+ [cytosol] + phosphate [cytosol] | several | - | - | -
Fe3+ diffusion extracellular to periplasm | Fe3+ [extracellular space] <=> Fe3+ [periplasm] | several | - | - | -
iron (III) transport via ABC system, periplasmatic | ATP [cytosol] + Fe3+ [periplasm] + H2O [cytosol] => ADP [cytosol] + Fe3+ [cytosol] + H+ [cytosol] + phosphate [cytosol] | several | 3.6.3.30 | - | -
iron III transport, periplasmatic | Fe3+ [periplasm] => Fe3+ [cytosol] | several | - | - | -
Ferrichrome diffusion extracellular to periplasm | Ferrichrome [extracellular space] <=> Ferrichrome [periplasm] | several | - | - | -
Ferrichrome transport via ABC module, periplasmatic | ATP [cytosol] + Ferrichrome [periplasm] + H2O [cytosol] => ADP [cytosol] + Ferrichrome [cytosol] + H+ [cytosol] + phosphate [cytosol] | several | 3.6.3.34 | - | -
Folate secretion, periplasmatic | Folate [cytosol] => Folate [periplasm] | several | - | - | -
Folate diffusion extracellular to periplasm | Folate [extracellular space] <=> Folate [periplasm] | several | - | - | -
Formate diffusion extracellular to periplasm | Formate [extracellular space] <=> Formate [periplasm] | several | - | - | -
formate transport in via proton symport, periplasmatic | Formate [periplasm] + H+ [periplasm] <=> Formate [cytosol] + H+ [cytosol] | several | - | - | -
D-Fructuronate diffusion extracellular to periplasm | D-Fructuronate [extracellular space] <=> D-Fructuronate [periplasm] | several | - | - | -
D-fructuronate transport via proton symport, reversible, periplasmatic | D-Fructuronate [periplasm] + H+ [periplasm] <=> D-Fructuronate [cytosol] + H+ [cytosol] | several | - | - | -
D-Fructose diffusion extracellular to periplasm | D-Fructose [extracellular space] <=> D-Fructose [periplasm] | several | - | - | -
D-fructose transport via PEP:Pyr PTS, periplasmatic | D-Fructose [periplasm] + Phosphoenolpyruvate [cytosol] => D-Fructose 1-phosphate [cytosol] + Pyruvate [cytosol] | several | - | - | -
L-Fucose 1-phosphate diffusion extracellular to periplasm | L-Fucose 1-phosphate [extracellular space] <=> L-Fucose 1-phosphate [periplasm] | several | - | - | -
Fucose 1-phosphate transport via phosphate antiport, periplasmatic | L-Fucose 1-phosphate [periplasm] + 2 phosphate [cytosol] <=> L-Fucose 1-phosphate [cytosol] + 2 phosphate [periplasm] | several | - | - | -
Fumarate diffusion extracellular to periplasm | Fumarate [extracellular space] <=> Fumarate [periplasm] | several | - | - | -
Fumarate transport via proton symport (2 H), periplasmatic | Fumarate [periplasm] + 2 H+ [periplasm] => Fumarate [cytosol] + 2 H+ [cytosol] | several | - | - | -
Fumarate transport via diffusion, periplasmatic | Fumarate [cytosol] <=> Fumarate [periplasm] | several | - | - | -
fumarate irreversible transport via symport, periplasmatic | Fumarate [periplasm] + H+ [periplasm] => Fumarate [cytosol] + H+ [cytosol] | several | - | - | -
fluvstatin-glucuronide diffusion extracellular to periplasm | fluvstatin-glucuronide [extracellular space] <=> fluvstatin-glucuronide [periplasm] | several | - | - | -
Glucuronate transport in via proton symport fluvstatin-glucuronide, periplasmatic | fluvstatin-glucuronide [periplasm] + H+ [periplasm] => fluvstatin-glucuronide [cytosol] + H+ [cytosol] | several | - | - | -
des-isopropyl-dihydro-fluvastatin-tetranor-glucuronide diffusion extracellular to periplasm | des-isopropyl-dihydro-fluvastatin-tetranor-glucuronide [extracellular space] <=> des-isopropyl-dihydro-fluvastatin-tetranor-glucuronide [periplasm] | several | - | - | -
Glucuronate transport in via proton symport des-isopropyl-dihydro-fluvastatin-tetranor-glucuronide, periplasmatic | des-isopropyl-dihydro-fluvastatin-tetranor-glucuronide [periplasm] + H+ [periplasm] => des-isopropyl-dihydro-fluvastatin-tetranor-glucuronide [cytosol] + H+ [cytosol] | several | - | - | -
beta-glucuronidase reaction product export des-isopropyl-dihydro-fluvastatin-tetranor, periplasmatic | des-isopropyl-dihydro-fluvastatin-tetranor [cytosol] => des-isopropyl-dihydro-fluvastatin-tetranor [periplasm] | several | - | - | -
des-isopropyl-dihydro-fluvastatin-tetranor diffusion extracellular to periplasm | des-isopropyl-dihydro-fluvastatin-tetranor [extracellular space] <=> des-isopropyl-dihydro-fluvastatin-tetranor [periplasm] | several | - | - | -
beta-glucuronidase reaction product export fluvastatin, periplasmatic | fluvastatin [cytosol] => fluvastatin [periplasm] | several | - | - | -
fluvastatin diffusion extracellular to periplasm | fluvastatin [extracellular space] <=> fluvastatin [periplasm] | several | - | - | -
D-Glucose 6-phosphate diffusion extracellular to periplasm | D-Glucose 6-phosphate [extracellular space] <=> D-Glucose 6-phosphate [periplasm] | several | - | - | -
Glucose-6-phosphate transport via phosphate antiport, periplasmatic | D-Glucose 6-phosphate [periplasm] + 2 phosphate [cytosol] => D-Glucose 6-phosphate [cytosol] + 2 phosphate [periplasm] | several | - | - | -
D-Galactonate diffusion extracellular to periplasm | D-Galactonate [extracellular space] <=> D-Galactonate [periplasm] | several | - | - | -
D-galactonate transport via proton symport, reversible, periplasmatic | D-Galactonate [periplasm] + H+ [periplasm] <=> D-Galactonate [cytosol] + H+ [cytosol] | several | - | - | -
D-Galactarate diffusion extracellular to periplasm | D-Galactarate [extracellular space] <=> D-Galactarate [periplasm] | several | - | - | -
galactarate transport in via proton symport, periplasmatic | D-Galactarate [periplasm] + H+ [periplasm] <=> D-Galactarate [cytosol] + H+ [cytosol] | several | - | - | -
galactitol diffusion extracellular to periplasm | galactitol [extracellular space] <=> galactitol [periplasm] | several | - | - | -
Galactitol transport via PEP:Pyr PTS, periplasmatic | galactitol [periplasm] + Phosphoenolpyruvate [cytosol] => Galactitol 1-phosphate [cytosol] + Pyruvate [cytosol] | several | - | - | -
galacturonate transport in via proton symport, periplasmatic | D-Galacturonate [cytosol] + H+ [cytosol] <=> D-Galacturonate [periplasm] + H+ [periplasm] | several | - | - | -
D-Galacturonate diffusion extracellular to periplasm | D-Galacturonate [extracellular space] <=> D-Galacturonate [periplasm] | several | - | - | -
D-Galactose diffusion extracellular to periplasm | D-Galactose [extracellular space] <=> D-Galactose [periplasm] | several | - | - | -
D-galactose transport via ABC system, periplasmatic | ATP [cytosol] + D-Galactose [periplasm] + H2O [cytosol] => ADP [cytosol] + D-Galactose [cytosol] + H+ [cytosol] + phosphate [cytosol] | several | 3.6.3.17 | - | -
Galactose Transport (Uniport), periplasmatic | D-Galactose [periplasm] <=> D-Galactose [cytosol] | several | - | - | -
D-Galactose Transport via Proton Symport, periplasmatic | D-Galactose [periplasm] + 2 H+ [periplasm] => D-Galactose [cytosol] + 2 H+ [cytosol] | several | - | - | -
D-Glucosamine diffusion extracellular to periplasm | D-Glucosamine [extracellular space] <=> D-Glucosamine [periplasm] | several | - | - | -
D-glucosamine transport via PEP:Pyr PTS, periplasmatic | D-Glucosamine [periplasm] + Phosphoenolpyruvate [cytosol] => D-Glucosamine 6-phosphate [cytosol] + Pyruvate [cytosol] | several | - | - | -
gamma-butyrobetaine transport, periplasmatic | gamma-butyrobetaine [cytosol] => gamma-butyrobetaine [periplasm] | several | - | - | -
Glycocholate diffusion extracellular to periplasm | glycocholate [extracellular space] <=> glycocholate [periplasm] | several | - | - | -
glucuronide-conjugate of 3-methoxy-acetaminophen diffusion extracellular to periplasm | glucuronide-conjugate of 3-methoxy-acetaminophen [extracellular space] <=> glucuronide-conjugate of 3-methoxy-acetaminophen [periplasm] | several | - | - | -
Glucuronate transport in via proton symport glucuronide-conjugate of 3-methoxy-acetaminophen, periplasmatic | glucuronide-conjugate of 3-methoxy-acetaminophen [periplasm] + H+ [periplasm] => glucuronide-conjugate of 3-methoxy-acetaminophen [cytosol] + H+ [cytosol] | several | - | - | -
D-gluconate diffusion extracellular to periplasm | D-gluconate [extracellular space] <=> D-gluconate [periplasm] | several | - | - | -
D-gluconate transport via proton symport, reversible, periplasmatic | D-gluconate [periplasm] + H+ [periplasm] <=> D-gluconate [cytosol] + H+ [cytosol] | several | - | - | -
D-glucarate(2-) diffusion extracellular to periplasm | D-glucarate(2-) [extracellular space] <=> D-glucarate(2-) [periplasm] | several | - | - | -
glucarate transport in via proton symport, periplasmatic | D-glucarate(2-) [periplasm] + H+ [periplasm] <=> D-glucarate(2-) [cytosol] + H+ [cytosol] | several | - | - | -
D-glucuronate diffusion extracellular to periplasm | D-glucuronate [extracellular space] <=> D-glucuronate [periplasm] | several | - | - | -
glucuronate transport in via proton symport, periplasmatic | D-glucuronate [periplasm] + H+ [periplasm] <=> D-glucuronate [cytosol] + H+ [cytosol] | several | - | - | -
D-glucose diffusion extracellular to periplasm | D-glucose [extracellular space] <=> D-glucose [periplasm] | several | - | - | -
D-glucose transport via ABC system, periplasmatic | ATP [cytosol] + D-glucose [periplasm] + H2O [cytosol] => ADP [cytosol] + D-glucose [cytosol] + H+ [cytosol] + phosphate [cytosol] | several | 3.6.3.17 | - | -
D-glucose transport via PEP:Pyr PTS, periplasmatic | D-glucose [periplasm] + Phosphoenolpyruvate [cytosol] => D-Glucose 6-phosphate [cytosol] + Pyruvate [cytosol] | several | - | - | -
D-glucose transport in via proton symport, periplasmatic | D-glucose [periplasm] + H+ [periplasm] => D-glucose [cytosol] + H+ [cytosol] | several | - | - | -
L-glutamine diffusion extracellular to periplasm | L-glutamine [extracellular space] <=> L-glutamine [periplasm] | several | - | - | -
L-glutamine transport via ABC system, periplasmatic | ATP [cytosol] + L-glutamine [periplasm] + H2O [cytosol] => ADP [cytosol] + L-glutamine [cytosol] + H+ [cytosol] + phosphate [cytosol] | several | 3.6.3.21 | - | -
L-glutamine reversible transport via proton symport, periplasmatic | L-glutamine [periplasm] + H+ [periplasm] <=> L-glutamine [cytosol] + H+ [cytosol] | several | - | - | -
Galantamine Glucuronide diffusion extracellular to periplasm | Galantamine Glucuronide [extracellular space] <=> Galantamine Glucuronide [periplasm] | several | - | - | -
Glucuronate transport in via proton symport Galantamine Glucuronide, periplasmatic | Galantamine Glucuronide [periplasm] + H+ [periplasm] => Galantamine Glucuronide [cytosol] + H+ [cytosol] | several | - | - | -
beta-glucuronidase reaction product export Galantamine, periplasmatic | Galantamine [cytosol] => Galantamine [periplasm] | several | - | - | -
Galantamine diffusion extracellular to periplasm | Galantamine [extracellular space] <=> Galantamine [periplasm] | several | - | - | -
L-glutamate diffusion extracellular to periplasm | L-glutamate [extracellular space] <=> L-glutamate [periplasm] | several | - | - | -
L-glutamate transport via ABC system, periplasmatic | ATP [cytosol] + L-glutamate [periplasm] + H2O [cytosol] => ADP [cytosol] + L-glutamate [cytosol] + H+ [cytosol] + phosphate [cytosol] | several | 3.6.3.21 | - | -
L-glutamate transport in via proton symport, periplasmatic | L-glutamate [periplasm] + H+ [periplasm] => L-glutamate [cytosol] + H+ [cytosol] | several | - | - | -
Major Facilitator (Mfs) Tcdb:2.A.18.6.3, periplasmatic | L-glutamate [periplasm] + Sodium [periplasm] => L-glutamate [cytosol] + Sodium [cytosol] | several | - | - | -
Glycyl-L-asparagine diffusion extracellular to periplasm | Glycyl-L-asparagine [extracellular space] <=> Glycyl-L-asparagine [periplasm] | several | - | - | -
Glycyl-L-asparagine transport via ABC system, periplasmatic | ATP [cytosol] + Glycyl-L-asparagine [periplasm] + H2O [cytosol] => ADP [cytosol] + Glycyl-L-asparagine [cytosol] + H+ [cytosol] + phosphate [cytosol] | several | - | - | -
Glycyl-L-aspartate diffusion extracellular to periplasm | Glycyl-L-aspartate [extracellular space] <=> Glycyl-L-aspartate [periplasm] | several | - | - | -
Glycyl-L-aspartate transport via ABC system, periplasmatic | ATP [cytosol] + Glycyl-L-aspartate [periplasm] + H2O [cytosol] => ADP [cytosol] + Glycyl-L-aspartate [cytosol] + H+ [cytosol] + phosphate [cytosol] | several | - | - | -